One subsystem of lane122s000606_bin.3.o (franciscozorrilla/soil_auxo), a genome-scale metabolic model of an organism or community that the file does not name: 3 reactions and 1 gene.
The model file names no subsystems; reactions are grouped by the subsystem or pathway that their identifiers have in BiGG, VMH, KEGG or MetaCyc, so a group may be only a fragment of its pathway.

1. Alanine racemase, EC 5.1.1.1
   L-Alanine ⇌ D-Alanine  (cytosol)
   Genes: k141_454408_flag_1_multi_3_0000_len_1688_2
   Rhea 20249, 20250; KEGG R00401; MetaNetX MNXR95693

2. Asparagine synthase (glutamine-hydrolysing), EC 6.3.5.4
   L-Aspartate + ATP + L-Glutamine + H2O → AMP + L-Asparagine + L-Glutamate + H+ + Diphosphate  (cytosol)
   Rhea 12228, 12229; KEGG R00578; MetaNetX MNXR96059

3. Aspartate transaminase, EC 2.6.1.1
   2-Oxoglutarate + L-Aspartate ⇌ L-Glutamate + Oxaloacetate  (cytosol)
   Rhea 21824, 21825; KEGG R00355; MetaNetX MNXR96079

Subsystem: Alanine and Aspartate Metabolism